Chlorocyclohexane and chlorobenzene degradation - Magnetospirillum sp. ME-1
KEGG pathway magn00361
Organism: Magnetospirillum sp. ME-1 (Prokaryotes > Bacteria > Alphaproteobacteria > Magnetospirillum)
Projected from a reference pathway through KEGG orthologs, so not all of it need apply to this organism.
Class: Metabolism > Xenobiotics biodegradation and metabolism

Reactions
* 2,5-Dichloro-carboxymethylenebut-2-en-4-olide => 2,5-Dichloro-4-oxohex-2-enedioate. 2,5-Dichloro-carboxymethylenebut-2-en-4-olide + H2O <=> 2,5-Dichloro-4-oxohex-2-enedioate (R06835, EC 3.1.1.45). Catalysed by carboxymethylenebutenolidase: WV31_11775.
* Chloroacetic acid => Glycolate. Chloroacetic acid + H2O <=> Glycolate + Hydrochloric acid (R05287, EC 3.8.1.2). Catalysed by 2-haloacid dehalogenase: WV31_06770.
* cis-2-Chloro-4-carboxymethylenebut-2-en-1,4-olide => 2-Chloromaleylacetate. cis-2-Chloro-4-carboxymethylenebut-2-en-1,4-olide + H2O <=> 2-Chloromaleylacetate (R05511, EC 3.1.1.45). Catalysed by carboxymethylenebutenolidase: WV31_11775.
* trans-4-Carboxymethylenebut-2-en-4-olide => 2-Maleylacetate. trans-4-Carboxymethylenebut-2-en-4-olide + H2O <=> 2-Maleylacetate (R06838, EC 3.1.1.45). Catalysed by carboxymethylenebutenolidase: WV31_11775.
* cis-4-Carboxymethylenebut-2-en-4-olide => 2-Maleylacetate. cis-4-Carboxymethylenebut-2-en-4-olide + H2O <=> 2-Maleylacetate (R03893, EC 3.1.1.45). Catalysed by carboxymethylenebutenolidase: WV31_11775.
* Protoanemonin => cis-Acetylacrylate. Protoanemonin + H2O <=> cis-Acetylacrylate (R05510, EC 3.1.1.45). Catalysed by carboxymethylenebutenolidase: WV31_11775.
* 2,3,5-Trichlorodienelactone => 2,3,5-Trichloromaleylacetate. 2,3,5-Trichlorodienelactone + H2O <=> 2,3,5-Trichloromaleylacetate (R09136, EC 3.1.1.45). Catalysed by carboxymethylenebutenolidase: WV31_11775.
